Alanine, aspartate and glutamate metabolism - Spiroplasma mirum GNAT3597
KEGG pathway satr00250
Organism: Spiroplasma mirum GNAT3597 (Prokaryotes > Bacteria > Mycoplasmatota > Spiroplasma)
Derived from the reference map by orthology, which does not show that the pathway is active here.
Class: Metabolism > Amino acid metabolism

[Reactions]
* L-Aspartate => L-Asparagine. ATP + L-Aspartate + Ammonia <=> AMP + Diphosphate + L-Asparagine (R00483, EC 6.3.1.1). Catalysed by aspartate--ammonia ligase: asnA (SATRI_v1c00310).
* L-Aspartate => N6-(1,2-Dicarboxyethyl)-AMP. GTP + IMP + L-Aspartate <=> GDP + Orthophosphate + N6-(1,2-Dicarboxyethyl)-AMP (R01135, EC 6.3.4.4). Catalysed by adenylosuccinate synthase: purA (SATRI_v1c02720).
* N6-(1,2-Dicarboxyethyl)-AMP => Fumarate. N6-(1,2-Dicarboxyethyl)-AMP <=> Fumarate + AMP (R01083, EC 4.3.2.2). Catalysed by adenylosuccinate lyase: purB (SATRI_v1c02730).

[Compounds on the reference map, across all species]
Ammonia; Pyruvate; L-Glutamate; 2-Oxoglutarate; Oxaloacetate; L-Alanine; Succinate; L-Aspartate; L-Glutamine; Fumarate; L-Asparagine; Citrate; Carbamoyl phosphate; Succinate semialdehyde; 4-Aminobutanoate; D-Glucosamine 6-phosphate; D-Aspartate; N-Carbamoyl-L-aspartate; 2-Oxoglutaramate; N-Acetyl-L-aspartate; 2-Oxosuccinamate; 5-Phosphoribosylamine; N-(L-Arginino)succinate; N6-(1,2-Dicarboxyethyl)-AMP; (S)-1-Pyrroline-5-carboxylate; N-Acetylaspartylglutamate; beta-Citryl-L-glutamate; N-Acetylaspartylglutamylglutamate

[Related pathways]
* Glycolysis / Gluconeogenesis; Citrate cycle (TCA cycle); Arginine biosynthesis; Purine metabolism; Pyrimidine metabolism; Glycine, serine and threonine metabolism; Cyanoamino acid metabolism; Glutathione metabolism; Amino sugar and nucleotide sugar metabolism; Pyruvate metabolism; Glyoxylate and dicarboxylate metabolism; Butanoate metabolism; C5-Branched dibasic acid metabolism; Nicotinate and nicotinamide metabolism; Pantothenate and CoA biosynthesis; Porphyrin metabolism
